One subsystem of AGORA2 Escherichia coli KTE105, a genome-scale metabolic model of Escherichia coli KTE105, version 2.01: 33 reactions and 39 genes.

- 3-hydroxycinnamic acid + H+ + NADH + O2 => 2,3-dihydroxicinnamic acid + H2O + NAD+ in the cytosol. 3-hydroxycinnamate hydroxylase (EC 1.14.13.-), encoded by WI7_RS21135.
- 2,3-dihydroxicinnamic acid + O2 => H+ + 2-hydroxy-6-ketononatrienedioate in the cytosol. 2,3-dihydroxycinnamate 1,2-dioxygenase (EC 1.13.11.16), encoded by WI7_RS21130.
- H2O + 2-hydroxy-6-ketononatrienedioate => Fumarate + H+ + 2-Oxopent-4-enoate in the cytosol. 2-hydroxy-6-ketononotrienedioate hydrolase (EC 3.7.1.14), encoded by WI7_RS21125.
- H2O + 2-Oxopent-4-enoate => 4-Hydroxy-2-oxopentanoate in the cytosol. 2-oxopent-4-enoate hydratase (EC 4.2.1.80), encoded by WP_000160742.1 or WI7_RS21120.
- 4-Hydroxy-2-oxopentanoate => Acetaldehyde + Pyruvate in the cytosol. 4-hydroxy-2-oxopentanoate aldolase (EC 4.1.3.39), encoded by (WP_001013499.1 or WI7_RS21110) or (WI7_RS21110 or WP_001013499.1).
- 3-(3-hydroxy-phenyl)propionate + H+ + NADH + O2 => 3-(2,3-Dihydroxyphenyl)propanoate + H2O + NAD+ in the cytosol. 3-(3-hydroxy-phenyl)propionate hydroxylase (EC 1.14.13.-), encoded by WI7_RS21135.
- 3-(2,3-Dihydroxyphenyl)propanoate + O2 => H+ + 2-Hydroxy-6-oxonona-2,4-diene-1,9-dioate in the cytosol. 2,3-dihydroxypheylpropionate 1,2-dioxygenase (EC 1.13.11.16), encoded by WI7_RS21130.
- H2O + 2-Hydroxy-6-oxonona-2,4-diene-1,9-dioate => H+ + 2-Oxopent-4-enoate + Succinate in the cytosol. 2-hydroxy-6-ketonona-2,4-dienedioic acid hydrolase (EC 3.7.1.-), encoded by WI7_RS21125.
- D-Erythrose 4-phosphate + H2O + Phosphoenolpyruvate => 2-Dehydro-3-deoxy-D-arabino-heptonate 7-phosphate + phosphate in the cytosol. 3-deoxy-D-arabino-heptulosonate 7-phosphate synthetase (EC 4.1.2.15), encoded by (WI7_RS19140 or WI7_RS09865 or WI7_RS14590 or WI7_RS13040) and unknown genes.
- 2-Dehydro-3-deoxy-D-arabino-heptonate 7-phosphate => 3-Dehydroquinate + phosphate in the cytosol. 3-dehydroquinate synthase (EC 4.2.3.4), encoded by WP_000439850.1 or WI7_RS05905.
- 3-Dehydroquinate => 3-Dehydroshikimate + H2O in the cytosol. 3-dehydroquinate dehydratase, irreversible (EC 4.2.1.10), encoded by WI7_RS14650.
- 3-Dehydroshikimate + H+ + NADPH <=> NADP+ + Shikimate in the cytosol. shikimate dehydrogenase (EC 1.1.1.25), encoded by WI7_RS06350 or WI7_RS14655 or WP_000451230.1 or WP_000383491.1.
- NAD+ + Shikimate <=> 3-Dehydroshikimate + H+ + NADH in the cytosol. shikimate:NAD+ 3-oxidoreductase, encoded by WP_000383491.1.
- ATP + Shikimate => ADP + H+ + Shikimate 5-phosphate in the cytosol. shikimate kinase (EC 2.7.1.71), encoded by 1169373.3.3574_1.peg.
- Phosphoenolpyruvate + Shikimate 5-phosphate <=> 5-O-(1-Carboxyvinyl)-3-phosphoshikimate + phosphate in the cytosol. 3-phosphoshikimate 1-carboxyvinyltransferase (EC 2.5.1.19), encoded by 1169373.3.966_6.peg.
- 5-O-(1-Carboxyvinyl)-3-phosphoshikimate => chorismate + phosphate in the cytosol. chorismate synthase (EC 4.2.3.5), encoded by 1169373.3.2486.peg.
- chorismate => Prephenate in the cytosol. chorismate mutase (EC 5.4.99.5), encoded by 1169373.3.2735_10_13.peg or 1169373.3.2736_10_23.peg.
- L-Arogenate + 2-Oxoglutarate <=> L-glutamate + Prephenate in the cytosol. L-arogenate aminotransferase, encoded by WI7_RS07305 or WP_001309772.1.
- 2-Oxoglutarate + L-phenylalanine <=> L-glutamate + keto-phenylpyruvate in the cytosol. Phenylalanine Transaminase (EC 2.6.1.1, 2.6.1.42, 2.6.1.5, 2.6.1.57, 2.6.1.58, 2.6.1.9), encoded by 1169373.3.1453_21.peg or 1169373.3.2134_20.peg or 1169373.3.2809_21.peg or 1169373.3.4313_16.peg or 1169373.3.987_21.peg.
- L-Arogenate + Oxaloacetate <=> L-aspartate + Prephenate in the cytosol. L-arogenate:2-oxoglutarate aminotransferase (EC 2.6.1.57), encoded by 1169373.3.1453_21.peg or 1169373.3.2134_20.peg or 1169373.3.2809_21.peg or 1169373.3.4313_16.peg or 1169373.3.987_21.peg.
- H+ + Prephenate => CO2 + H2O + keto-phenylpyruvate in the cytosol. prephenate dehydratase (EC 4.2.1.51), encoded by 1169373.3.2735_10_13.peg.
- NADP+ + Quinate <=> 3-Dehydroquinate + H+ + NADPH in the cytosol. L-quinate:NADP+ 3-oxidoreductase, encoded by WP_000383491.1.
- NAD+ + Quinate <=> 3-Dehydroquinate + H+ + NADH in the cytosol. Quinate:NAD+ 5-oxidoreductase, encoded by WP_000383491.1.
- H+ + Melilotate + NADH + O2 => 3-(2,3-Dihydroxyphenyl)propanoate + H2O + NAD+ in the cytosol. Melilotate 3-monooxygenase (EC 1.14.13.4), encoded by WI7_RS21135.
- ATP + CoA + phenylacetate => AMP + phenylacetyl-CoA(4-) + Diphosphate in the cytosol. Phenylacetate Coenzyme A Ligase (EC 6.2.1.30), no gene assigned.
- H2O + O2 + phenylacetyl-CoA(4-) => cis-dihydrodiol derivative of phenylacetyl-CoA in the cytosol. predicted multicomponent oxygenase/reductase subunit for phenylacetic acid degradation (EC 1.14.13.149), no gene assigned.
- CoA + cis-dihydrodiol derivative of phenylacetyl-CoA + H2O => Acetyl-CoA + 3-hydroxyadipyl-CoA in the cytosol. Beta-ketoadipyl-CoA thiolase (EC 2.3.1.16), no gene assigned.
- H+ + L-phenylalanine => CO2 + 2-phenylethanamine in the cytosol. L-Phenylalanine Carboxy-Lyase (EC 4.1.1.28, 4.1.1.53), encoded by WP_001005579.1 or WI7_RS02800.
- H+ + NADH + O2 + Phenylpropanoate => cis-3-(3-carboxyethyl)-3,5-cyclohexadiene-1,2-diol + NAD+ in the cytosol. Phenylpropanoate Dioxygenase (EC 1.14.12.19), encoded by WI7_RS10155 or WI7_RS10150 or (WI7_RS10135 and WI7_RS10145).
- cis-3-(3-carboxyethyl)-3,5-cyclohexadiene-1,2-diol + NAD+ => 3-(2,3-Dihydroxyphenyl)propanoate + H+ + NADH in the cytosol. 2,3-dihydroxyphenylpropionate dehydrogenase (EC 1.3.1.87), encoded by WI7_RS10140.
- L-phenylalanine <=> trans-Cinnamate + Ammonium in the cytosol. L-Phenylalanine ammonia-lyase, encoded by WP_001316209.1 or WI7_RS0123175.
- trans-Cinnamate + H+ + NADH + O2 => cis-3-(3-carboxyethenyl)-3,5-cyclohexadiene-1,2-diol + NAD+ in the cytosol. Cinnamate dioxygenase (EC 1.14.12.19, 1.14.12.-), encoded by WI7_RS10155 or WI7_RS10150.
- cis-3-(3-carboxyethenyl)-3,5-cyclohexadiene-1,2-diol + NAD+ => 2,3-dihydroxicinnamic acid + H+ + NADH in the cytosol. 2,3-dihydroxycinnamate dehydrogenase (EC 1.3.1.87), encoded by WI7_RS10140.

Subsystem: Phenylalanine metabolism